One subsystem of blankName (QuantitativeBiology/ai-hackathon-humangem), a genome-scale metabolic model of Homo sapiens: 34 reactions and 10 genes.

reaction | equation | compartment | EC | gene rule | PMID
calciol,NADPH-hemoprotein reductase:oxygen oxidoreductase (25-hydroxylating) | H+ + NADPH + O2 + vitamin D3 -> calcidiol + H2O + NADP+ | mitochondria | 1.14.13.- | CYP2E1 or CYP27A1 | 7937829
MAR02130 | 23s,25-dihydroxyvitamin D3 + H2O + NADP+ <-> calcidiol + H+ + NADPH + O2 | mitochondria | 1.14.13.- | COQ6 or CYP2E1 or CYP4V2 | 11012668
MAR02138 | calcidiol + H+ + NADPH + O2 -> (24R)-24,25-dihydroxycalciol + H2O + NADP+ | mitochondria | 1.14.13.126 | CYP24A1 | 12466393, 12485911
MAR02140 | (24R)-24,25-dihydroxycalciol + H+ + NADH + O2 -> calcitetrol + H2O + NAD+ | mitochondria | 1.14.13.126 | CYP24A1 | -
MAR02143 | calcitetrol + H+ + NADPH + O2 -> 24-oxo-1alpha,25-dihydroxyvitamin D3 + 2 H2O + NADP+ | mitochondria | 1.14.13.- | COQ6 or CYP2E1 or CYP4V2 | -
MAR02145 | 24-oxo-1alpha,25-dihydroxyvitamin D3 + H+ + NADPH + O2 -> 24-oxo-1alpha,23,25-trihydroxyvitamin D3 + H2O + NADP+ | mitochondria | 1.14.13.- | COQ6 or CYP2E1 or CYP4V2 | 11012668
MAR08006 | (24R)-24,25-dihydroxycalciol + H+ + NADPH + O2 -> calcitetrol + H2O + NADP+ | mitochondria | - | - | -
MAR02767 | (24R)-24,25-dihydroxycalciol + H+ + NADH + O2 -> 23S,25,26-trihydroxyvitamin D3 + H2O + NAD+ | mitochondria | 3.4.24.16 | CYP24A1 | 11012668
MAR02134 | 23S,25,26-trihydroxyvitamin D3 + O2 -> 25-hydroxyvitamin D3-26,23-lactol + H2O2 | mitochondria | 1.14.13.- | COQ6 or CYP2E1 or CYP4V2 | 11012668
MAR02136 | 25-hydroxyvitamin D3-26,23-lactol + O2 -> 25-hydroxyvitamin D3-26,23-lactone + H2O2 | mitochondria | 1.14.13.- | COQ6 or CYP2E1 or CYP4V2 | 11012668
calcidiol,adrenodoxin:oxygen oxidoreductase (1-hydroxylating) | calcidiol + H+ + NADPH + O2 -> calcitriol + H2O + NADP+ | mitochondria | - | LRP2 and CUBN and CYP27B1 and GC | -
MAR02132 | 23s,25-dihydroxyvitamin D3 + H+ + NADH + O2 -> 23S,25,26-trihydroxyvitamin D3 + H2O + NAD+ | mitochondria | 1.14.13.- | COQ6 or CYP2E1 or CYP4V2 | 11012668
MAR07996 | H+ + NADPH + O2 + vitamin D2 -> 25-hydroxyvitamin D2 + H2O + NADP+ | mitochondria | 1.14.13.15 | CYP27A1 | -
MAR07999 | 25-hydroxyvitamin D2 + H+ + NADPH + O2 -> 24R,25-dihyoxyvitamin D2 + H2O + NADP+ | mitochondria | 1.14.13.126 | CYP24A1 | -
MAR08003 | 24R,25-dihyoxyvitamin D2 + H+ + NADPH + O2 -> 1-alpha,24R,25-trihydroxyvitamin D2 + H2O + NADP+ | mitochondria | - | - | -
MAR08004 | 25-hydroxyvitamin D2 + H+ + NADPH + O2 -> 1-alpha,25-dihydroxyvitamin D2 + H2O + NADP+ | mitochondria | - | LRP2 and CUBN and CYP27B1 and GC | -
MAR08005 | 1-alpha,25-dihydroxyvitamin D2 + H+ + NADPH + O2 -> 1-alpha,24R,25-trihydroxyvitamin D2 + H2O + NADP+ | mitochondria | - | - | -
MAR08012 | lumisterol 3 <-> previtamin D3 | cytosol | - | - | -
MAR08011 | previtamin D3 <-> provitamin D3 | cytosol | - | - | -
MAR02114 | provitamin D3 -> vitamin D3 | cytosol | - | - | -
calciol,NADPH-hemoprotein reductase:oxygen oxidoreductase (25-hydroxylating) | H+ + NADPH + O2 + vitamin D3 -> calcidiol + H2O + NADP+ | cytosol | 1.14.13.159 | CYP2R1 | 15465040, 7937829
calcidiol,adrenodoxin:oxygen oxidoreductase (1-hydroxylating) | calcidiol + H+ + NADPH + O2 -> calcitriol + H2O + NADP+ | cytosol | 1.14.13.13 | LRP2 and CUBN and CYP27B1 and GC | 11856765, 12855575
MAR02129 | calcidiol + H+ + NADPH + O2 -> 23s,25-dihydroxyvitamin D3 + H2O + NADP+ | cytosol | 1.14.13.- | COQ6 or CYP2E1 or CYP4V2 | 11012668
MAR02131 | 23s,25-dihydroxyvitamin D3 + H+ + NADH + O2 -> 23S,25,26-trihydroxyvitamin D3 + H2O + NAD+ | cytosol | 1.14.13.- | COQ6 or CYP2E1 or CYP4V2 | 11012668
MAR02133 | 23S,25,26-trihydroxyvitamin D3 + O2 -> 25-hydroxyvitamin D3-26,23-lactol + H2O2 | cytosol | 1.14.13.- | COQ6 or CYP2E1 or CYP4V2 | 11012668
MAR02135 | 25-hydroxyvitamin D3-26,23-lactol + O2 -> 25-hydroxyvitamin D3-26,23-lactone + H2O2 | cytosol | 1.14.13.- | COQ6 or CYP2E1 or CYP4V2 | 11012668
MAR02137 | calcidiol + H+ + NADPH + O2 -> (24R)-24,25-dihydroxycalciol + H2O + NADP+ | cytosol | 1.14.13.126 | CYP24A1 | 12466393, 12485911
MAR02139 | (24R)-24,25-dihydroxycalciol + H+ + NADH + O2 -> calcitetrol + H2O + NAD+ | cytosol | 1.14.13.126 | CYP24A1 | -
MAR02142 | calcitetrol + H+ + NADPH + O2 -> 24-oxo-1alpha,25-dihydroxyvitamin D3 + 2 H2O + NADP+ | cytosol | 1.14.13.- | COQ6 or CYP2E1 or CYP4V2 | -
MAR02144 | 24-oxo-1alpha,25-dihydroxyvitamin D3 + H+ + NADPH + O2 -> 24-oxo-1alpha,23,25-trihydroxyvitamin D3 + H2O + NADP+ | cytosol | 1.14.13.- | COQ6 or CYP2E1 or CYP4V2 | 11012668
MAR08014 | previtamin D3 <-> vitamin D3 | cytosol | - | - | -
MAR08013 | previtamin D3 <-> tachysterol 3 | cytosol | - | - | -
MAR03435 | NADPH + O2 + 24,25,26,27-Tetranor-23-Oxo-Hydroxyvitamin D3 -> calcitroic acid + H2O + NADP+ | cytosol | 2.3.1.16 | - | 11012668
MAR03436 | NADPH + O2 + 24,25,26,27-Tetranor-23-Oxo-Hydroxyvitamin D3 -> calcitroic acid + H2O + NADP+ | mitochondria | - | CYP24A1 | 11012668

Genes: CYP2R1, CYP2E1, CYP27A1, LRP2, CUBN, CYP27B1, GC, COQ6, CYP4V2, CYP24A1

Subsystem: Vitamin D metabolism